One subsystem of AGORA2 Cutibacterium acnes SK187, a genome-scale metabolic model of Cutibacterium acnes SK187, version 2.01: 25 reactions and 29 genes.

1. 1-Pyrroline-4-hydroxy-2-carboxylate aminohydrolase (decyclizing), EC 3.5.4.22
   1-Pyrroline-4-hydroxy-2-carboxylate + H2O + H+ <-> 2,5-Dioxopentanoate + Ammonium  (cytosol)
   Genes: WP_002518206.1 or HMPREF1034_RS06980

2. 5-deoxyadenosine nuclosidase
   5-Deoxyadenosine + H2O -> 5-deoxyribose + Adenine  (cytosol)

3. acetylglutamate kinase, EC 2.7.2.8
   N-acetyl-L-glutamate(2-) + ATP -> N-acetyl-L-gamma-glutamyl phosphate(3-) + ADP  (cytosol)
   Genes: 686659.3.1278_19_1.peg

4. acetylornithine transaminase, EC 2.6.1.11
   N(2)-acetyl-L-ornithine + 2-Oxoglutarate <-> 2-acetamido-5-oxopentanoate + L-glutamate  (cytosol)
   Genes: 686659.3.1279_7.peg

5. glutamate 5-kinase, EC 2.7.2.11
   ATP + L-glutamate -> ADP + L-Glutamate 5-phosphate  (cytosol)
   Genes: 686659.3.1937.peg

6. Glutamate-5-semialdehyde dehydrogenase, reversible, EC 1.2.1.41
   L-Glutamate 5-phosphate + H+ + NADPH <-> L-Glutamate 5-semialdehyde + NADP+ + phosphate  (cytosol)
   Genes: 686659.3.1938.peg

7. L-Ornithine:2-oxo-acid aminotransferase
   2-Oxocarboxylate + Ornithine <-> L-Glutamate 5-semialdehyde + H+ + L-2-Amino acid  (cytosol)
   Genes: WP_002518122.1

8. L-ornithine:2-oxoglutarate aminotransferase
   2-Oxoglutarate + Ornithine <-> 3,4-Dihydro-2H-Pyrrole-2-carboxylate + L-glutamate + H2O + H+  (cytosol)
   Genes: WP_002518122.1

9. Adenosylmethionine Decarboxylase, EC 4.1.1.50
   S-Adenosyl-L-methionine + H+ -> S-Adenosylmethioninamine + CO2  (cytosol)

10. allophanate hydrolase, EC 3.5.1.54
   Allophanate + H2O + 3 H+ -> 2 CO2 + 2 Ammonium  (cytosol)
   Genes: (WP_002517224.1 or WP_002517154.1) or (HMPREF1034_RS08995 and HMPREF1034_RS09000)

11. L-Arginine:glycine amidinotransferase
   4-Aminobutanoate + L-arginine <-> 4-Guanidinobutanoate + Ornithine  (cytosol)
   Genes: HMPREF1034_RS08260 or WP_002517485.1

12. ornithine transaminase, EC 2.6.1.13
   2-Oxoglutarate + Ornithine -> L-Glutamate 5-semialdehyde + L-glutamate  (cytosol)
   Genes: WP_002518122.1

13. Arginine deiminase, EC 3.5.3.6
   L-arginine + H2O -> L-citrulline + Ammonium  (cytosol)
   Genes: (WP_002515158.1 or HMPREF1034_RS03150) or (HMPREF1034_RS03150 or WP_002515158.1)

14. Carbamate kinase, EC 2.7.2.2
   ATP + CO2 + Ammonium <-> ADP + Carbamoyl phosphate + 2 H+  (cytosol)
   Genes: WP_002515151.1 or HMPREF1034_RS03160

15. N-acetylornithine carbamoyltransferase, EC 2.1.3.9
   N(2)-acetyl-L-ornithine + Carbamoyl phosphate -> N-Acetyl-L-citrulline + phosphate  (cytosol)
   Genes: HMPREF1034_RS10425 or WP_002517325.1

16. Creatinine iminohydrolase
   creatinine + H2O + H+ <-> N-Methylhydantoin + Ammonium  (cytosol)
   Genes: HMPREF1034_RS06990

17. 2-dehydro-3-deoxy-phosphogluconate aldolase, EC 4.1.2.14
   4-hydroxy-2-oxoglutarate(2-) <-> glyoxylate + Pyruvate  (cytosol)
   Genes: (HMPREF1034_RS08625 and HMPREF1034_RS08625) or HMPREF1034_RS08625

18. gamma-glutamyl-gamma aminobutyric acid dehydrogenase, EC 1.2.1.-
   gamma-glutamyl-gamma-butyraldehyde + H2O + NADP+ <-> gamma-glutamyl-gamma aminobutyric acid + 2 H+ + NADPH  (cytosol)
   Genes: HMPREF1034_RS08860 or WP_002517116.1

19. Gamma-glutamyl-gamma aminobutyric acid dehydrogenase, NAD, EC 1.2.1.-
   gamma-glutamyl-gamma-butyraldehyde + H2O + NAD+ <-> gamma-glutamyl-gamma aminobutyric acid + 2 H+ + NADH  (cytosol)
   Genes: HMPREF1034_RS08860 or WP_002517116.1

20. methylthioadenosine nucleosidase, EC 3.2.2.16
   5-Methylthioadenosine + H2O -> 5-Methylthio-D-ribose + Adenine  (cytosol)
   Genes: (HMPREF1034_RS05615 or WP_002518978.1) and HMPREF1034_RS05615

21. L-ProlineNADP+ 5-oxidoreductase, EC 1.5.1.2
   NADP+ + L-proline <-> 1-Pyrroline-5-carboxylate + 2 H+ + NADPH  (cytosol)
   Genes: WP_002517422.1 or HMPREF1034_RS08855

22. L-ProlineNAD+ 5-Oxidoreductase, EC 1.5.1.2, 1.5.99.8
   NAD+ + L-proline -> 1-Pyrroline-5-carboxylate + 2 H+ + NADH  (cytosol)
   Genes: HMPREF1034_RS08855 or WP_002517422.1

23. Proline Dehydrogenase, EC 1.5.-.-, 1.5.99.8
   FAD + L-proline -> 1-Pyrroline-5-carboxylate + FADH2 + H+  (cytosol)
   Genes: HMPREF1034_RS08870 or HMPREF1034_RS03315

24. Proline dehydrogenase (trans-4-Hydroxy-L-proline), EC 1.5.99.8
   trans-4-hydroxy-L-proline + FAD <-> L-1-Pyrroline-3-hydroxy-5-carboxylate + FADH2 + H+  (cytosol)
   Genes: HMPREF1034_RS08870 or HMPREF1034_RS03315

25. Succinylarginine dihydrolase, EC 2.6.1.69
   2 H2O + 2 H+ + N2-Succinyl-L-arginine -> CO2 + 2 Ammonium + N2-Succinyl-L-ornithine  (cytosol)
   Genes: WP_002515158.1 or HMPREF1034_RS03150

Genes: WP_002518206.1, HMPREF1034_RS06980, 686659.3.1278_19_1.peg, HMPREF1034_RS10425, WP_002517325.1, 686659.3.1279_7.peg, WP_002517224.1, WP_002517154.1, HMPREF1034_RS08995, HMPREF1034_RS09000, HMPREF1034_RS08260, WP_002517485.1, WP_002515158.1, HMPREF1034_RS03150, WP_002515151.1, HMPREF1034_RS03160, HMPREF1034_RS06990, HMPREF1034_RS08625, 686659.3.1938.peg, HMPREF1034_RS08860, WP_002517116.1, 686659.3.1937.peg, HMPREF1034_RS05615, WP_002518978.1, WP_002518122.1, WP_002517422.1, HMPREF1034_RS08855, HMPREF1034_RS08870, HMPREF1034_RS03315

Subsystem: Arginine and proline metabolism